# Biosynthesis of amino acids - Salarchaeum sp. JOR-1
KEGG pathway salr01230
Organism: Salarchaeum sp. JOR-1 (Prokaryotes > Archaea > Methanobacteriota > Salarchaeum)
Projected from a reference pathway through KEGG orthologs, so not all of it need apply to this organism.
Class: Pathway map

This map presents a modular architecture of the biosynthesis pathways of twenty amino acids, which may be viewed as consisting of the core part and its extensions. The core part is the KEGG module for conversion of three-carbon compounds from glyceraldehyde-3P to pyruvate, together with the pathways around serine and glycine. This KEGG module is the most conserved one in the KEGG MODULE database and is found in almost all the completely sequenced genomes. The extensions are the pathways containing the reaction modules RM001, RM033, RM032, and RM002 for biosynthesis of branched-chain amino acids (left) and basic amino acids (bottom), and the pathways for biosynthesis of histidine and aromatic amino acids (top right). It is interesting to note that the so-called essential amino acids that cannot be synthesized in human and other organisms generally appear in these extensions. Furthermore, the bottom extension of basic amino acids appears to be most divergent containing multiple pathways for lysine biosynthesis and multiple gene sets for arginine biosynthesis.

## Valine/isoleucine biosynthesis, pyruvate => valine / 2-oxobutanoate => isoleucine (module M00019, complete in this genome)
(1) Pyruvate => (S)-2-Acetolactate. (S)-2-Acetolactate + CO2 <=> 2 Pyruvate (R00226, EC 2.2.1.6). Catalysed by acetolactate synthase I/II/III large subunit: ilvB (FQU85_01065), FQU85_08750; acetolactate synthase I/III small subunit: ilvN (FQU85_01060).
(2) (S)-2-Acetolactate <=> 3-Hydroxy-3-methyl-2-oxobutanoic acid (R05071, EC 1.1.1.86). Catalysed by ketol-acid reductoisomerase: ilvC (FQU85_01055).
(3) 3-Hydroxy-3-methyl-2-oxobutanoic acid => (R)-2,3-Dihydroxy-3-methylbutanoate. (R)-2,3-Dihydroxy-3-methylbutanoate + NADP+ <=> 3-Hydroxy-3-methyl-2-oxobutanoic acid + NADPH + H+ (R04440, EC 1.1.1.86). Catalysed by ketol-acid reductoisomerase: ilvC.
  Alternative to steps 2-3: (S)-2-Acetolactate => (R)-2,3-Dihydroxy-3-methylbutanoate. (R)-2,3-Dihydroxy-3-methylbutanoate + NADP+ <=> (S)-2-Acetolactate + NADPH + H+ (R04439, EC 1.1.1.86). Catalysed by ketol-acid reductoisomerase: ilvC.
(4) (R)-2,3-Dihydroxy-3-methylbutanoate => 3-Methyl-2-oxobutanoic acid. (R)-2,3-Dihydroxy-3-methylbutanoate <=> 3-Methyl-2-oxobutanoic acid + H2O (R04441, EC 4.2.1.9). Catalysed by dihydroxy-acid dehydratase: ilvD (FQU85_06740).
(5) 3-Methyl-2-oxobutanoic acid <=> L-Valine. L-Valine + 2-Oxoglutarate <=> 3-Methyl-2-oxobutanoic acid + L-Glutamate (R01214, EC 2.6.1.42). Catalysed by branched-chain amino acid aminotransferase: FQU85_01820, FQU85_05570.
(6) New starting compound: 2-Oxobutanoate => (S)-2-Aceto-2-hydroxybutanoate. Pyruvate + 2-Oxobutanoate <=> (S)-2-Aceto-2-hydroxybutanoate + CO2 (R08648, EC 2.2.1.6). Catalysed by acetolactate synthase I/II/III large subunit: ilvB, FQU85_08750; acetolactate synthase I/III small subunit: ilvN.
(7) (S)-2-Aceto-2-hydroxybutanoate <=> (R)-3-Hydroxy-3-methyl-2-oxopentanoate (R05069, EC 1.1.1.86). Catalysed by ketol-acid reductoisomerase: ilvC.
(8) (R)-3-Hydroxy-3-methyl-2-oxopentanoate => (R)-2,3-Dihydroxy-3-methylpentanoate. (R)-2,3-Dihydroxy-3-methylpentanoate + NADP+ <=> (R)-3-Hydroxy-3-methyl-2-oxopentanoate + NADPH + H+ (R05068, EC 1.1.1.86). Catalysed by ketol-acid reductoisomerase: ilvC.
(9) (R)-2,3-Dihydroxy-3-methylpentanoate => (S)-3-Methyl-2-oxopentanoic acid. (R)-2,3-Dihydroxy-3-methylpentanoate <=> (S)-3-Methyl-2-oxopentanoic acid + H2O (R05070, EC 4.2.1.9). Catalysed by dihydroxy-acid dehydratase: ilvD.
(10) (S)-3-Methyl-2-oxopentanoic acid <=> L-Isoleucine. L-Isoleucine + 2-Oxoglutarate <=> (S)-3-Methyl-2-oxopentanoic acid + L-Glutamate (R02199, EC 2.6.1.42). Catalysed by branched-chain amino acid aminotransferase: FQU85_01820, FQU85_05570.

## Glycolysis, core module involving three-carbon compounds (module M00002, complete in this genome)
(1) Glycerone phosphate <=> D-Glyceraldehyde 3-phosphate. D-Glyceraldehyde 3-phosphate <=> Glycerone phosphate (R01015, EC 5.3.1.1). Catalysed by triosephosphate isomerase (TIM): tpiA (FQU85_08820).
(2) D-Glyceraldehyde 3-phosphate <=> 3-Phospho-D-glyceroyl phosphate. D-Glyceraldehyde 3-phosphate + Orthophosphate + NAD+ <=> 3-Phospho-D-glyceroyl phosphate + NADH + H+ (R01061, EC 1.2.1.59). Catalysed by glyceraldehyde-3-phosphate dehydrogenase (NAD(P)+) (phosphorylating): FQU85_03300. Alternatively: D-Glyceraldehyde 3-phosphate + Orthophosphate + NADP+ <=> 3-Phospho-D-glyceroyl phosphate + NADPH + H+ (R01063, EC 1.2.1.59). Catalysed by glyceraldehyde-3-phosphate dehydrogenase (NAD(P)+) (phosphorylating): FQU85_03300.
(3) 3-Phospho-D-glyceroyl phosphate <=> 3-Phospho-D-glycerate. ATP + 3-Phospho-D-glycerate <=> ADP + 3-Phospho-D-glyceroyl phosphate (R01512, EC 2.7.2.3). Catalysed by phosphoglycerate kinase: pgk (FQU85_08090).
(4) 3-Phospho-D-glycerate <=> 2-Phospho-D-glycerate. 2-Phospho-D-glycerate <=> 3-Phospho-D-glycerate (R01518, EC 5.4.2.12). Catalysed by 2,3-bisphosphoglycerate-independent phosphoglycerate mutase: FQU85_07400.
(5) 2-Phospho-D-glycerate <=> Phosphoenolpyruvate. 2-Phospho-D-glycerate <=> Phosphoenolpyruvate + H2O (R00658, EC 4.2.1.11). Catalysed by enolase 1/2/3: FQU85_08350.
(6) Phosphoenolpyruvate => Pyruvate. ATP + Pyruvate <=> ADP + Phosphoenolpyruvate (R00200, EC 2.7.1.40). Catalysed by pyruvate kinase: pyk (FQU85_02115).

## Tryptophan biosynthesis, chorismate => tryptophan (module M00023, complete in this genome)
(1) Chorismate => Anthranilate. Chorismate + Ammonia <=> Anthranilate + Pyruvate + H2O (R00985, EC 4.1.3.27). Catalysed by anthranilate synthase component I: trpE (FQU85_06665); anthranilate synthase component II: FQU85_01825, FQU85_06670. Alternatively: Chorismate + L-Glutamine <=> Anthranilate + Pyruvate + L-Glutamate (R00986, EC 4.1.3.27). Catalysed by anthranilate synthase component I: trpE; anthranilate synthase component II: FQU85_01825, FQU85_06670.
(2) Anthranilate => N-(5-Phospho-D-ribosyl)anthranilate. N-(5-Phospho-D-ribosyl)anthranilate + Diphosphate <=> Anthranilate + 5-Phospho-alpha-D-ribose 1-diphosphate (R01073, EC 2.4.2.18). Catalysed by anthranilate phosphoribosyltransferase: FQU85_06535, trpD (FQU85_06655).
(3) N-(5-Phospho-D-ribosyl)anthranilate <=> 1-(2-Carboxyphenylamino)-1-deoxy-D-ribulose 5-phosphate (R03509, EC 5.3.1.24). Catalysed by phosphoribosylanthranilate isomerase: FQU85_06660.
(4) 1-(2-Carboxyphenylamino)-1-deoxy-D-ribulose 5-phosphate => Indoleglycerol phosphate. 1-(2-Carboxyphenylamino)-1-deoxy-D-ribulose 5-phosphate <=> Indoleglycerol phosphate + CO2 + H2O (R03508, EC 4.1.1.48). Catalysed by indole-3-glycerol phosphate synthase: FQU85_02190.
(5) Indoleglycerol phosphate => L-Tryptophan. L-Serine + Indoleglycerol phosphate <=> L-Tryptophan + D-Glyceraldehyde 3-phosphate + H2O (R02722, EC 4.2.1.20). Catalysed by tryptophan synthase alpha chain: FQU85_02200; tryptophan synthase beta chain: trpB (FQU85_02195).

## Threonine biosynthesis, aspartate => homoserine => threonine (module M00018, complete in this genome)
(1) L-Aspartate => 4-Phospho-L-aspartate. ATP + L-Aspartate <=> ADP + 4-Phospho-L-aspartate (R00480, EC 2.7.2.4). Catalysed by aspartate kinase: FQU85_04575.
(2) 4-Phospho-L-aspartate => L-Aspartate 4-semialdehyde. L-Aspartate 4-semialdehyde + Orthophosphate + NADP+ <=> 4-Phospho-L-aspartate + NADPH + H+ (R02291, EC 1.2.1.11). Catalysed by aspartate-semialdehyde dehydrogenase: asd (FQU85_12605).
(3) L-Aspartate 4-semialdehyde => L-Homoserine. L-Homoserine + NAD+ <=> L-Aspartate 4-semialdehyde + NADH + H+ (R01773, EC 1.1.1.3). Catalysed by homoserine dehydrogenase: FQU85_03185. Alternatively: L-Homoserine + NADP+ <=> L-Aspartate 4-semialdehyde + NADPH + H+ (R01775, EC 1.1.1.3). Catalysed by homoserine dehydrogenase: FQU85_03185.
(4) L-Homoserine => O-Phospho-L-homoserine. ATP + L-Homoserine <=> ADP + O-Phospho-L-homoserine (R01771, EC 2.7.1.39). Catalysed by homoserine kinase: FQU85_07005.
(5) O-Phospho-L-homoserine => L-Threonine. O-Phospho-L-homoserine + H2O <=> L-Threonine + Orthophosphate (R01466, EC 4.2.3.1). Catalysed by threonine synthase: FQU85_04705, FQU85_05625, FQU85_08645, FQU85_11545.

## Ornithine biosynthesis, mediated by LysW, glutamate => ornithine (module M00763, complete in this genome)
(1) L-Glutamate => LysW-L-glutamate. L-Glutamate + alpha-Aminoadipate carrier protein LysW + ATP <=> LysW-L-glutamate + ADP + Orthophosphate (R10929, EC 6.3.2.60). Catalysed by glutamate---[amino group carrier protein] ligase: lysX (FQU85_04735).
(2) LysW-L-glutamate => LysW-L-glutamyl 5-phosphate. LysW-L-glutamate + ATP <=> LysW-L-glutamyl 5-phosphate + ADP (R10930, EC 2.7.2.19). Catalysed by [amino group carrier protein]-L-2-aminoadipate/L-glutamate 6-kinase: FQU85_04725.
(3) LysW-L-glutamyl 5-phosphate => LysW-L-glutamate 5-semialdehyde. LysW-L-glutamyl 5-phosphate + NADPH + H+ <=> LysW-L-glutamate 5-semialdehyde + NADP+ + Orthophosphate (R10931, EC 1.2.1.106). Catalysed by [amino group carrier protein]-6-phospho-L-2-aminoadipate/5-phospho-L-glutamate reductase: FQU85_04730.
(4) LysW-L-glutamate 5-semialdehyde => LysW-L-ornithine. LysW-L-glutamate 5-semialdehyde + L-Glutamate <=> LysW-L-ornithine + 2-Oxoglutarate (R10932, EC 2.6.1.-). Catalysed by [amino-group carrier protein]-gamma-(L-lysyl/L-ornithyl)-L-glutamate aminotransferase: FQU85_04720.
(5) LysW-L-ornithine => L-Ornithine. LysW-L-ornithine + H2O <=> L-Ornithine + alpha-Aminoadipate carrier protein LysW (R10933, EC 3.5.1.132). Catalysed by [amino group carrier protein]-lysine/ornithine hydrolase: FQU85_04715.

## Citrate cycle, first carbon oxidation, oxaloacetate => 2-oxoglutarate (module M00010, complete in this genome)
(1) Oxaloacetate + Acetyl-CoA => Citrate. Citrate + CoA <=> Acetyl-CoA + H2O + Oxaloacetate (R00351, EC 2.3.3.1, 2.3.3.5). Catalysed by citrate synthase: FQU85_05640.
(2) Citrate => Isocitrate. Citrate <=> cis-Aconitate + H2O (R01325, EC 4.2.1.3). Catalysed by aconitate hydratase: FQU85_03665. Then: Isocitrate <=> cis-Aconitate + H2O (R01900, EC 4.2.1.3). Catalysed by aconitate hydratase: FQU85_03665. Alternatively: Citrate <=> Isocitrate (R01324, EC 4.2.1.3). Catalysed by aconitate hydratase: FQU85_03665.
(3) Isocitrate => 2-Oxoglutarate. Isocitrate + NADP+ <=> Oxalosuccinate + NADPH + H+ (R01899, EC 1.1.1.42). Catalysed by isocitrate dehydrogenase: icd (FQU85_07335). Then: Oxalosuccinate <=> 2-Oxoglutarate + CO2 (R00268, EC 1.1.1.42). Catalysed by isocitrate dehydrogenase: icd. Alternatively: Isocitrate + NADP+ <=> 2-Oxoglutarate + CO2 + NADPH + H+ (R00267, EC 1.1.1.42). Catalysed by isocitrate dehydrogenase: icd.

## Proline biosynthesis, glutamate => proline (module M00015, complete in this genome)
(1) L-Glutamate => L-Glutamyl 5-phosphate. ATP + L-Glutamate <=> ADP + L-Glutamyl 5-phosphate (R00239, EC 2.7.2.11). Catalysed by glutamate 5-kinase: proB (FQU85_09220).
(2) L-Glutamyl 5-phosphate => L-Glutamate 5-semialdehyde. L-Glutamate 5-semialdehyde + Orthophosphate + NADP+ <=> L-Glutamyl 5-phosphate + NADPH + H+ (R03313, EC 1.2.1.41). Catalysed by glutamate-5-semialdehyde dehydrogenase: FQU85_09225.
(3) L-Glutamate 5-semialdehyde => (S)-1-Pyrroline-5-carboxylate. L-Glutamate 5-semialdehyde <=> (S)-1-Pyrroline-5-carboxylate + H2O (R03314). Non-enzymatic.
(4) (S)-1-Pyrroline-5-carboxylate => L-Proline. L-Proline + NADP+ <=> (S)-1-Pyrroline-5-carboxylate + NADPH + H+ (R01251, EC 1.5.1.2). Catalysed by pyrroline-5-carboxylate reductase: proC (FQU85_09215).

## Arginine biosynthesis, ornithine => arginine (module M00844, complete in this genome)
(1) Carbamoyl phosphate + L-Ornithine => L-Citrulline. Carbamoyl phosphate + L-Ornithine <=> Orthophosphate + L-Citrulline (R01398, EC 2.1.3.3). Catalysed by ornithine carbamoyltransferase: argF (FQU85_04710).
(2) L-Citrulline + L-Aspartate => N-(L-Arginino)succinate. ATP + L-Citrulline + L-Aspartate <=> AMP + Diphosphate + N-(L-Arginino)succinate (R01954, EC 6.3.4.5). Catalysed by argininosuccinate synthase: FQU85_04750.
(3) N-(L-Arginino)succinate => L-Arginine + Fumarate. N-(L-Arginino)succinate <=> Fumarate + L-Arginine (R01086, EC 4.3.2.1). Catalysed by argininosuccinate lyase: argH (FQU85_04745).

## Lysine biosynthesis, succinyl-DAP pathway, aspartate => lysine (module M00016, partly present)
(1) L-Aspartate => 4-Phospho-L-aspartate. Reaction R00480 (FQU85_04575), as in step 1 of module M00018.
(2) 4-Phospho-L-aspartate => L-Aspartate 4-semialdehyde. Reaction R02291 (asd), as in step 2 of module M00018.
(3) L-Aspartate 4-semialdehyde => (2S,4S)-4-Hydroxy-2,3,4,5-tetrahydrodipicolinate. L-Aspartate 4-semialdehyde + Pyruvate <=> (2S,4S)-4-Hydroxy-2,3,4,5-tetrahydrodipicolinate + H2O (R10147, EC 4.3.3.7). Catalysed by 4-hydroxy-tetrahydrodipicolinate synthase: FQU85_01495.
(4) (2S,4S)-4-Hydroxy-2,3,4,5-tetrahydrodipicolinate => 2,3,4,5-Tetrahydrodipicolinate. 2,3,4,5-Tetrahydrodipicolinate + NAD+ + H2O <=> (2S,4S)-4-Hydroxy-2,3,4,5-tetrahydrodipicolinate + NADH + H+ (R04198, EC 1.17.1.8). Catalysed by 4-hydroxy-tetrahydrodipicolinate reductase: dapB (FQU85_01490). Alternatively: 2,3,4,5-Tetrahydrodipicolinate + NADP+ + H2O <=> (2S,4S)-4-Hydroxy-2,3,4,5-tetrahydrodipicolinate + NADPH + H+ (R04199, EC 1.17.1.8). Catalysed by 4-hydroxy-tetrahydrodipicolinate reductase: dapB.
(5) 2,3,4,5-Tetrahydrodipicolinate => N-Succinyl-2-L-amino-6-oxoheptanedioate. Succinyl-CoA + 2,3,4,5-Tetrahydrodipicolinate + H2O <=> CoA + N-Succinyl-2-L-amino-6-oxoheptanedioate (R04365, EC 2.3.1.117). Catalysed by 2,3,4,5-tetrahydropyridine-2,6-dicarboxylate N-succinyltransferase: FQU85_01485.
(6) N-Succinyl-2-L-amino-6-oxoheptanedioate => N-Succinyl-LL-2,6-diaminoheptanedioate. Reaction R04475. No gene is listed for this step.
(7) N-Succinyl-LL-2,6-diaminoheptanedioate => LL-2,6-Diaminoheptanedioate. N-Succinyl-LL-2,6-diaminoheptanedioate + H2O <=> Succinate + LL-2,6-Diaminoheptanedioate (R02734, EC 3.5.1.18). Catalysed by succinyl-diaminopimelate desuccinylase: FQU85_00280, FQU85_01470, FQU85_06255.
(8) LL-2,6-Diaminoheptanedioate <=> meso-2,6-Diaminoheptanedioate (R02735, EC 5.1.1.7). Catalysed by diaminopimelate epimerase: dapF (FQU85_01475).
(9) meso-2,6-Diaminoheptanedioate => L-Lysine. meso-2,6-Diaminoheptanedioate <=> L-Lysine + CO2 (R00451, EC 4.1.1.20). Catalysed by diaminopimelate decarboxylase: lysA (FQU85_01480).

## Histidine biosynthesis, PRPP => histidine (module M00026, partly present)
(1) 5-Phospho-alpha-D-ribose 1-diphosphate => 1-(5-Phospho-D-ribosyl)-ATP. 1-(5-Phospho-D-ribosyl)-ATP + Diphosphate <=> ATP + 5-Phospho-alpha-D-ribose 1-diphosphate (R01071, EC 2.4.2.17). Catalysed by ATP phosphoribosyltransferase: FQU85_04130.
(2) 1-(5-Phospho-D-ribosyl)-ATP => Phosphoribosyl-AMP. 1-(5-Phospho-D-ribosyl)-ATP + H2O <=> Phosphoribosyl-AMP + Diphosphate (R04035, EC 3.6.1.31). Catalysed by phosphoribosyl-ATP pyrophosphohydrolase: hisE (FQU85_03555).
(3) Phosphoribosyl-AMP => 5-(5-Phospho-D-ribosylaminoformimino)-1-(5-phosphoribosyl)-imidazole-4-carboxamide. Phosphoribosyl-AMP + H2O <=> 5-(5-Phospho-D-ribosylaminoformimino)-1-(5-phosphoribosyl)-imidazole-4-carboxamide (R04037, EC 3.5.4.19). Catalysed by phosphoribosyl-AMP cyclohydrolase: hisI (FQU85_05225).
(4) 5-(5-Phospho-D-ribosylaminoformimino)-1-(5-phosphoribosyl)-imidazole-4-carboxamide <=> N-(5'-Phospho-D-1'-ribulosylformimino)-5-amino-1-(5''-phospho-D-ribosyl)-4-imidazolecarboxamide (R04640, EC 5.3.1.16). Catalysed by phosphoribosylformimino-5-aminoimidazole carboxamide ribotide isomerase: FQU85_05200.
(5) N-(5'-Phospho-D-1'-ribulosylformimino)-5-amino-1-(5''-phospho-D-ribosyl)-4-imidazolecarboxamide => D-erythro-1-(Imidazol-4-yl)glycerol 3-phosphate. N-(5'-Phospho-D-1'-ribulosylformimino)-5-amino-1-(5''-phospho-D-ribosyl)-4-imidazolecarboxamide + L-Glutamine <=> D-erythro-1-(Imidazol-4-yl)glycerol 3-phosphate + 1-(5'-Phosphoribosyl)-5-amino-4-imidazolecarboxamide + L-Glutamate (R04558, EC 4.3.2.10). Catalysed by imidazole glycerol-phosphate synthase subunit HisF: hisF (FQU85_10235); imidazole glycerol-phosphate synthase subunit HisH: hisH (FQU85_05735).
(6) D-erythro-1-(Imidazol-4-yl)glycerol 3-phosphate => 3-(Imidazol-4-yl)-2-oxopropyl phosphate. D-erythro-1-(Imidazol-4-yl)glycerol 3-phosphate <=> 3-(Imidazol-4-yl)-2-oxopropyl phosphate + H2O (R03457, EC 4.2.1.19). Catalysed by imidazoleglycerol-phosphate dehydratase: hisB (FQU85_05195).
(7) 3-(Imidazol-4-yl)-2-oxopropyl phosphate => L-Histidinol phosphate. L-Histidinol phosphate + 2-Oxoglutarate <=> 3-(Imidazol-4-yl)-2-oxopropyl phosphate + L-Glutamate (R03243, EC 2.6.1.9). Catalysed by histidinol-phosphate aminotransferase: FQU85_10755.
(8) L-Histidinol phosphate => L-Histidinol. Reaction R03013. No gene is listed for this step.
(9) L-Histidinol => L-Histidinal. L-Histidinol + NAD+ <=> L-Histidinal + NADH + H+ (R03012, EC 1.1.1.23). Catalysed by histidinol dehydrogenase: hisD (FQU85_12580).
(10) L-Histidinal => L-Histidine. L-Histidinal + H2O + NAD+ <=> L-Histidine + NADH + H+ (R01163, EC 1.1.1.23). Catalysed by histidinol dehydrogenase: hisD.

## Methionine biosynthesis, aspartate => homoserine => methionine (module M00017, partly present)
(1) L-Aspartate => 4-Phospho-L-aspartate. Reaction R00480 (FQU85_04575), as in step 1 of module M00018.
(2) 4-Phospho-L-aspartate => L-Aspartate 4-semialdehyde. Reaction R02291 (asd), as in step 2 of module M00018.
(3) L-Aspartate 4-semialdehyde => L-Homoserine. Reaction R01773 (FQU85_03185), as in step 3 of module M00018. Alternatively: Reaction R01775 (FQU85_03185), as in step 3 of module M00018.
(4) L-Homoserine => O-Succinyl-L-homoserine. Succinyl-CoA + L-Homoserine <=> CoA + O-Succinyl-L-homoserine (R01777, EC 2.3.1.46). Catalysed by homoserine O-acetyltransferase/O-succinyltransferase: metX (FQU85_04915).
(5) O-Succinyl-L-homoserine => L-Cystathionine. Reaction R03260. No gene is listed for this step.
(6) From the product of step 3: L-Homoserine => O-Phospho-L-homoserine. Reaction R01771 (FQU85_07005), as in step 4 of module M00018.
(7) O-Phospho-L-homoserine => L-Cystathionine. Reaction R13363. No gene is listed for this step.
(8) L-Cystathionine => L-Homocysteine. Reaction R01286. No gene is listed for this step.
(9) L-Homocysteine => L-Methionine. 5-Methyltetrahydropteroyltri-L-glutamate + L-Homocysteine <=> Tetrahydropteroyltri-L-glutamate + L-Methionine (R04405, EC 2.1.1.14). Catalysed by 5-methyltetrahydropteroyltriglutamate--homocysteine methyltransferase: FQU85_08250, FQU85_08255, FQU85_10110.

## Shikimate pathway, phosphoenolpyruvate + erythrose-4P => chorismate (module M00022, partly present)
(1) Phosphoenolpyruvate + D-Erythrose 4-phosphate => 2-Dehydro-3-deoxy-D-arabino-heptonate 7-phosphate. Reaction R01826. No gene is listed for this step.
(2) 2-Dehydro-3-deoxy-D-arabino-heptonate 7-phosphate => 3-Dehydroquinate. Reaction R03083. No gene is listed for this step.
(3) 3-Dehydroquinate => 3-Dehydroshikimate. 3-Dehydroquinate <=> 3-Dehydroshikimate + H2O (R03084, EC 4.2.1.10). Catalysed by 3-dehydroquinate dehydratase I: FQU85_02180.
(4) 3-Dehydroshikimate => Shikimate. Shikimate + NADP+ <=> 3-Dehydroshikimate + NADPH + H+ (R02413, EC 1.1.1.25). Catalysed by shikimate dehydrogenase: FQU85_01840.
(5) Shikimate => Shikimate 3-phosphate. ATP + Shikimate <=> ADP + Shikimate 3-phosphate (R02412, EC 2.7.1.71). Catalysed by shikimate kinase: FQU85_11830.
(6) Shikimate 3-phosphate => 5-O-(1-Carboxyvinyl)-3-phosphoshikimate. Phosphoenolpyruvate + Shikimate 3-phosphate <=> Orthophosphate + 5-O-(1-Carboxyvinyl)-3-phosphoshikimate (R03460, EC 2.5.1.19). Catalysed by 3-phosphoshikimate 1-carboxyvinyltransferase: aroA (FQU85_07985).
(7) 5-O-(1-Carboxyvinyl)-3-phosphoshikimate => Chorismate. 5-O-(1-Carboxyvinyl)-3-phosphoshikimate <=> Chorismate + Orthophosphate (R01714, EC 4.2.3.5). Catalysed by chorismate synthase: aroC (FQU85_07995).

## Lysine biosynthesis, mediated by LysW, 2-aminoadipate => lysine (module M00031, partly present)
(1) L-2-Aminoadipate => LysW-gamma-L-alpha-aminoadipate. Reaction R09775. No gene is listed for this step.
(2) LysW-gamma-L-alpha-aminoadipate => LysW-gamma-L-alpha-aminoadipyl 6-phosphate. LysW-gamma-L-alpha-aminoadipate + ATP <=> LysW-gamma-L-alpha-aminoadipyl 6-phosphate + ADP (R09776, EC 2.7.2.17). Catalysed by [amino group carrier protein]-L-2-aminoadipate/L-glutamate 6-kinase: FQU85_04725.
(3) LysW-gamma-L-alpha-aminoadipyl 6-phosphate => LysW-gamma-L-alpha-aminoadipate 6-semialdehyde. LysW-gamma-L-alpha-aminoadipyl 6-phosphate + NADPH + H+ <=> LysW-gamma-L-alpha-aminoadipate 6-semialdehyde + NADP+ + Orthophosphate (R09777, EC 1.2.1.103). Catalysed by [amino group carrier protein]-6-phospho-L-2-aminoadipate/5-phospho-L-glutamate reductase: FQU85_04730.
(4) LysW-gamma-L-alpha-aminoadipate 6-semialdehyde => LysW-gamma-L-lysine. LysW-gamma-L-alpha-aminoadipate 6-semialdehyde + L-Glutamate <=> LysW-gamma-L-lysine + 2-Oxoglutarate (R09778, EC 2.6.1.118). Catalysed by [amino-group carrier protein]-gamma-(L-lysyl/L-ornithyl)-L-glutamate aminotransferase: FQU85_04720.
(5) LysW-gamma-L-lysine => L-Lysine. LysW-gamma-L-lysine + H2O <=> L-Lysine + alpha-Aminoadipate carrier protein LysW (R09779, EC 3.5.1.130). Catalysed by [amino group carrier protein]-lysine/ornithine hydrolase: FQU85_04715.

## Phenylalanine biosynthesis, chorismate => phenylpyruvate => phenylalanine (module M00024, partly present)
(1) Chorismate <=> Prephenate (R01715, EC 5.4.99.5). Catalysed by chorismate mutase: FQU85_11825.
(2) Prephenate => Phenylpyruvate. Prephenate <=> Phenylpyruvate + H2O + CO2 (R01373, EC 4.2.1.51). Catalysed by prephenate dehydratase: pheA (FQU85_04000).
(3) Phenylpyruvate => L-Phenylalanine. L-Phenylalanine + 2-Oxoglutarate <=> Phenylpyruvate + L-Glutamate (R00694, EC 2.6.1.1, 2.6.1.9). Catalysed by aspartate aminotransferase: FQU85_01765, FQU85_01900, FQU85_11365; histidinol-phosphate aminotransferase: FQU85_10755.

## Tyrosine biosynthesis, chorismate => HPP => tyrosine (module M00025, partly present)
(1) Chorismate => Prephenate. Reaction R01715 (FQU85_11825), as in step 1 of module M00024.
(2) Prephenate => 3-(4-Hydroxyphenyl)pyruvate. Prephenate + NAD+ <=> 3-(4-Hydroxyphenyl)pyruvate + CO2 + NADH + H+ (R01728, EC 1.3.1.12). Catalysed by prephenate dehydrogenase: FQU85_07965.
(3) 3-(4-Hydroxyphenyl)pyruvate => L-Tyrosine. L-Tyrosine + 2-Oxoglutarate <=> 3-(4-Hydroxyphenyl)pyruvate + L-Glutamate (R00734, EC 2.6.1.1, 2.6.1.9). Catalysed by aspartate aminotransferase: FQU85_01765, FQU85_01900, FQU85_11365; histidinol-phosphate aminotransferase: FQU85_10755.

## Isoleucine biosynthesis, pyruvate => 2-oxobutanoate (module M00535, partly present)
(1) Pyruvate => (R)-2-Methylmalate. Reaction R07399. No gene is listed for this step.
(2) (R)-2-Methylmalate => 2-Methylmaleate. (R)-2-Methylmalate <=> 2-Methylmaleate + H2O (R03896, EC 4.2.1.35). Catalysed by 3-isopropylmalate/(R)-2-methylmalate dehydratase large subunit: leuC (FQU85_01045); 3-isopropylmalate/(R)-2-methylmalate dehydratase small subunit: leuD (FQU85_01040).
(3) 2-Methylmaleate => D-erythro-3-Methylmalate. 2-Methylmaleate + H2O <=> D-erythro-3-Methylmalate (R03898, EC 4.2.1.35). Catalysed by 3-isopropylmalate/(R)-2-methylmalate dehydratase large subunit: leuC; 3-isopropylmalate/(R)-2-methylmalate dehydratase small subunit: leuD.
(4) D-erythro-3-Methylmalate => 2-Oxobutanoate. 2-Oxobutanoate + CO2 + NADH + H+ <=> D-erythro-3-Methylmalate + NAD+ (R00994, EC 1.1.1.85). Catalysed by 3-isopropylmalate dehydrogenase: FQU85_01035.

## Serine biosynthesis, glycerate-3P => serine (module M00020, partly present)
(1) 3-Phospho-D-glycerate <=> 3-Phosphonooxypyruvate. 3-Phospho-D-glycerate + NAD+ <=> 3-Phosphonooxypyruvate + NADH + H+ (R01513, EC 1.1.1.95). Catalysed by D-3-phosphoglycerate dehydrogenase / 2-oxoglutarate reductase: FQU85_04695, FQU85_10720.
(2) 3-Phosphonooxypyruvate <=> O-Phospho-L-serine. Reaction R04173. No gene is listed for this step.
(3) O-Phospho-L-serine => L-Serine. O-Phospho-L-serine + H2O <=> L-Serine + Orthophosphate (R00582, EC 3.1.3.3). Catalysed by phosphoserine phosphatase: serB (FQU85_04925).

## Further reactions
  N-Acetyl-L-citrulline => L-Citrulline. N-Acetyl-L-citrulline + H2O <=> Acetate + L-Citrulline (R09107, EC 3.5.1.16). Catalysed by acetylornithine deacetylase: FQU85_03395.
  L-Threonine => 2-Oxobutanoate. L-Threonine <=> 2-Oxobutanoate + Ammonia (R00996, EC 4.3.1.19). Catalysed by threonine dehydratase: FQU85_05650.
  L-Methionine => S-Adenosyl-L-methionine. Orthophosphate + Diphosphate + S-Adenosyl-L-methionine <=> ATP + L-Methionine + H2O (R00177, EC 2.5.1.6). Catalysed by S-adenosylmethionine synthetase: FQU85_12080.
  L-Homocysteine => L-Cystathionine. O-Acetyl-L-serine + L-Homocysteine <=> L-Cystathionine + Acetate (R10305, EC 2.5.1.134). Catalysed by cystathionine beta-synthase (O-acetyl-L-serine): FQU85_11785.
  L-Cystathionine => L-Cysteine. L-Cystathionine + H2O <=> L-Cysteine + Ammonia + 2-Oxobutanoate (R01001, EC 4.4.1.1). Catalysed by cystathionine gamma-lyase: FQU85_08210.
  N-Acetylornithine => L-Ornithine. N-Acetylornithine + H2O <=> Acetate + L-Ornithine (R00669, EC 3.5.1.16). Catalysed by acetylornithine deacetylase: FQU85_03395.
  L-Arginine => L-Ornithine + Urea. L-Arginine + H2O <=> L-Ornithine + Urea (R00551, EC 3.5.3.1). Catalysed by arginase: rocF (FQU85_09210).
  D-Ribulose 5-phosphate <=> D-Ribose 5-phosphate. D-Ribose 5-phosphate <=> D-Ribulose 5-phosphate (R01056, EC 5.3.1.6). Catalysed by ribose 5-phosphate isomerase A: rpiA (FQU85_04235).
  D-Fructose 1,6-bisphosphate <=> D-Glyceraldehyde 3-phosphate. D-Fructose 1,6-bisphosphate <=> Glycerone phosphate + D-Glyceraldehyde 3-phosphate (R01068, EC 4.1.2.13). Catalysed by fructose-bisphosphate aldolase, class I: FQU85_01540; fructose-bisphosphate aldolase / 2-amino-3,7-dideoxy-D-threo-hept-6-ulosonate synthase: FQU85_02205.
  L-Arogenate => L-Phenylalanine. L-Arogenate <=> L-Phenylalanine + H2O + CO2 (R00691, EC 4.2.1.51). Catalysed by prephenate dehydratase: pheA.
  O-Acetyl-L-serine + Hydrogen sulfide => L-Cysteine. O-Acetyl-L-serine + Hydrogen sulfide <=> L-Cysteine + Acetate (R00897, EC 2.5.1.47). Catalysed by cysteine synthase: FQU85_12235.
  D-Ribose 5-phosphate => 5-Phospho-alpha-D-ribose 1-diphosphate. ATP + D-Ribose 5-phosphate <=> AMP + 5-Phospho-alpha-D-ribose 1-diphosphate (R01049, EC 2.7.6.1). Catalysed by ribose-phosphate pyrophosphokinase: FQU85_05255.
  3-Methyl-2-oxobutanoic acid => alpha-Isopropylmalate. alpha-Isopropylmalate + CoA <=> Acetyl-CoA + 3-Methyl-2-oxobutanoic acid + H2O (R01213, EC 2.3.3.13). Catalysed by 2-isopropylmalate synthase: FQU85_01070.
  alpha-Isopropylmalate => (2R,3S)-3-Isopropylmalate. (2R,3S)-3-Isopropylmalate <=> alpha-Isopropylmalate (R10170, EC 4.2.1.33). Catalysed by 3-isopropylmalate/(R)-2-methylmalate dehydratase large subunit: leuC; 3-isopropylmalate/(R)-2-methylmalate dehydratase small subunit: leuD.
  (2R,3S)-3-Isopropylmalate => 4-Methyl-2-oxopentanoate. (2R,3S)-3-Isopropylmalate + NAD+ <=> 4-Methyl-2-oxopentanoate + CO2 + NADH + H+ (R10052, EC 1.1.1.85). Catalysed by 3-isopropylmalate dehydrogenase: FQU85_01035.
  L-Aspartate <=> Oxaloacetate. L-Aspartate + 2-Oxoglutarate <=> Oxaloacetate + L-Glutamate (R00355, EC 2.6.1.1). Catalysed by aspartate aminotransferase: FQU85_01765, FQU85_01900, FQU85_11365.
  L-Aspartate => L-Asparagine. ATP + L-Aspartate + L-Glutamine + H2O <=> AMP + Diphosphate + L-Asparagine + L-Glutamate (R00578, EC 6.3.5.4). Catalysed by asparagine synthase (glutamine-hydrolysing): FQU85_10200.
  L-Glutamate => L-Glutamine. ATP + L-Glutamate + Ammonia <=> ADP + Orthophosphate + L-Glutamine (R00253, EC 6.3.1.2). Catalysed by glutamine synthetase: glnA (FQU85_05695).
  L-Threonine <=> Glycine. L-Threonine <=> Glycine + Acetaldehyde (R00751, EC 4.1.2.48). Catalysed by threonine aldolase: FQU85_04790.
  Glycine <=> L-Serine. 5,10-Methylenetetrahydrofolate + Glycine + H2O <=> Tetrahydrofolate + L-Serine (R00945, EC 2.1.2.1). Catalysed by glycine hydroxymethyltransferase: FQU85_12470.
  L-Serine => Pyruvate. L-Serine <=> Pyruvate + Ammonia (R00220, EC 4.3.1.19). Catalysed by threonine dehydratase: FQU85_05650.
  (S)-1-Pyrroline-5-carboxylate => L-Proline. L-Proline + NAD+ <=> (S)-1-Pyrroline-5-carboxylate + NADH + H+ (R01248, EC 1.5.1.2). Catalysed by pyrroline-5-carboxylate reductase: proC.
  O-Phospho-L-serine => L-Cysteine. O-Phospho-L-serine + Hydrogen sulfide <=> L-Cysteine + Orthophosphate (R07274, EC 2.5.1.47). Catalysed by cysteine synthase: FQU85_12235.
  L-Histidinol => L-Histidine. L-Histidinol + 2 NAD+ + H2O <=> L-Histidine + 2 NADH + 2 H+ (R01158, EC 1.1.1.23). Catalysed by histidinol dehydrogenase: hisD.
  L-Leucine <=> 4-Methyl-2-oxopentanoate. L-Leucine + 2-Oxoglutarate <=> 4-Methyl-2-oxopentanoate + L-Glutamate (R01090, EC 2.6.1.42). Catalysed by branched-chain amino acid aminotransferase: FQU85_01820, FQU85_05570.

## Modules complete in this genome
  Valine/isoleucine biosynthesis, pyruvate => valine / 2-oxobutanoate => isoleucine (M00019)
  Tryptophan biosynthesis, chorismate => tryptophan (M00023)
  Citrate cycle, first carbon oxidation, oxaloacetate => 2-oxoglutarate (M00010)
  Glycolysis, core module involving three-carbon compounds (M00002)
  PRPP biosynthesis, ribose-5P => PRPP (M00005)
  Proline biosynthesis, glutamate => proline (M00015)
  Threonine biosynthesis, aspartate => homoserine => threonine (M00018)
  Ornithine biosynthesis, mediated by LysW, glutamate => ornithine (M00763)
  Isoleucine biosynthesis, threonine => 2-oxobutanoate => isoleucine (M00570)
  Leucine biosynthesis, 2-oxoisovalerate => 2-oxoisocaproate (M00432)
  Arginine biosynthesis, ornithine => arginine (M00844)
